Pathway: Lipoarabinomannan (LAM) biosynthesis - Mycobacterium sp. JS623
KEGG pathway msa00571
Organism: Mycobacterium sp. JS623 (Prokaryotes > Bacteria > Actinomycetota > Mycobacterium)
The steps and any description are KEGG's general ones. This genome's genes are matched to them by orthology.
Class: Metabolism > Glycan biosynthesis and metabolism

[Reactions]
  Tetraacylated phosphatidyl-myo-inositol dimannoside => Tetraacylated phosphatidyl-myo-inositol trimannoside. GDP-D-mannose + Tetraacylated phosphatidyl-myo-inositol dimannoside <=> GDP + Tetraacylated phosphatidyl-myo-inositol trimannoside (R11995, EC 2.4.1.-). Catalysed by alpha-1,6-mannosyltransferase: Mycsm_03347.
  GDP-D-mannose + 1-Phosphatidyl-D-myo-inositol => Phosphatidyl-myo-inositol monomannoside. GDP-D-mannose + 1-Phosphatidyl-D-myo-inositol <=> GDP + Phosphatidyl-myo-inositol monomannoside (R12038, EC 2.4.1.345). Catalysed by phosphatidyl-myo-inositol alpha-mannosyltransferase: Mycsm_02705.
  Phosphatidyl-myo-inositol monomannoside => Triacylated phosphatidyl-myo-inositol monomannoside. Acyl-CoA + Phosphatidyl-myo-inositol monomannoside <=> CoA + Triacylated phosphatidyl-myo-inositol monomannoside (R12039, EC 2.3.1.265). Catalysed by phosphatidylinositol dimannoside acyltransferase: Mycsm_02704.
  Triacylated phosphatidyl-myo-inositol monomannoside => Triacylated phosphatidyl-myo-inositol dimannoside. GDP-D-mannose + Triacylated phosphatidyl-myo-inositol monomannoside <=> GDP + Triacylated phosphatidyl-myo-inositol dimannoside (R12041, EC 2.4.1.346). Catalysed by phosphatidyl-myo-inositol dimannoside synthase: Mycsm_03889, Mycsm_00921.
  Triacylated phosphatidyl-myo-inositol dimannoside => Triacylated phosphatidyl-myo-inositol trimannoside. GDP-D-mannose + Triacylated phosphatidyl-myo-inositol dimannoside <=> GDP + Triacylated phosphatidyl-myo-inositol trimannoside (R11994, EC 2.4.1.-). Catalysed by alpha-1,6-mannosyltransferase: Mycsm_03347.
  Phosphatidyl-myo-inositol monomannoside => Phosphatidyl-myo-inositol dimannoside. GDP-D-mannose + Phosphatidyl-myo-inositol monomannoside <=> GDP + Phosphatidyl-myo-inositol dimannoside (R12040, EC 2.4.1.346). Catalysed by phosphatidyl-myo-inositol dimannoside synthase: Mycsm_03889, Mycsm_00921.
  Phosphatidyl-myo-inositol dimannoside => Triacylated phosphatidyl-myo-inositol dimannoside. Acyl-CoA + Phosphatidyl-myo-inositol dimannoside <=> CoA + Triacylated phosphatidyl-myo-inositol dimannoside (R12042, EC 2.3.1.265). Catalysed by phosphatidylinositol dimannoside acyltransferase: Mycsm_02704.

[Other genes on the map]
  Mycsm_03054: putative membrane protein [K14340; EC 2.4.1.-]
  Mycsm_00306: putative membrane protein [K14340; EC 2.4.1.-]
  Mycsm_03875: carotene biosynthesis associated membrane protein [K14337; EC 2.4.1.-]
  Mycsm_02880: hypothetical protein [K14339; EC 2.4.1.-]
  Mycsm_03882: Protein of unknown function (DUF2029) [K13671; EC 2.4.1.-]
  Mycsm_06180: cell wall arabinan synthesis protein [K11387; EC 2.4.2.-]
  Mycsm_06194: hypothetical protein [K13687; EC 2.4.2.-]
  Mycsm_02652: Protein of unknown function (DUF2029) [K16647; EC 2.4.2.47]
  Mycsm_00183: F5/8 type C domain-containing protein [K16648; EC 2.4.2.-]
  Mycsm_00650: hypothetical protein [K23176]
